Cardiolipin Biosynthesis CL(i-14:0/i-12:0/a-17:0/i-19:0)[rac] (SMP0555156)

Organism: Bos taurus
Category: Metabolite Pathway / Metabolic
Propagated by homology from SMP0377275

Summary
Cardiolipin (CL) is an important component of the inner mitochondrial membrane where it constitutes about 20% of the total lipid composition. It is essential for the optimal function of numerous enzymes that are involved in mitochondrial energy metabolism (Wikipedia). Cardiolipin biosynthesis occurs mainly in the mitochondria, but there also exists an alternative synthesis route for CDP-diacylglycerol that takes place in the endoplasmic reticulum. This second route may supplement this pathway. All membrane-localized enzymes are coloured dark green in the image. First, dihydroxyacetone phosphate (or glycerone phosphate) from glycolysis is used by the cytosolic enzyme glycerol-3-phosphate dehydrogenase [NAD(+)] to synthesize sn-glycerol 3-phosphate. Second, the mitochondrial outer membrane enzyme glycerol-3-phosphate acyltransferase esterifies an acyl-group to the sn-1 position of sn-glycerol 3-phosphate to form 1-acyl-sn-glycerol 3-phosphate (lysophosphatidic acid or LPA). Third, the enzyme 1-acyl-sn-glycerol-3-phosphate acyltransferase converts LPA into phosphatidic acid (PA or 1,2-diacyl-sn-glycerol 3-phosphate) by esterifying an acyl-group to the sn-2 position of the glycerol backbone. PA is then transferred to the inner mitochondrial membrane to continue cardiolipin synthesis. Fourth, magnesium-dependent phosphatidate cytidylyltransferase catalyzes the conversion of PA into CDP-diacylglycerol. Fifth, CDP-diacylglycerol--glycerol-3-phosphate 3-phosphatidyltransferase synthesizes phosphatidylglycerophosphate (PGP). Sixth, phosphatidylglycerophosphatase and protein-tyrosine phosphatase dephosphorylates PGP to form phosphatidylglycerol (PG). Last, cardiolipin synthase catalyzes the synthesis of cardiolipin by transferring a phosphatidyl group from a second CDP-diacylglycerol to PG. It requires a divalent metal cation cofactor.

Reactions among these elements
1. Dihydroxyacetone phosphate + NADH => Glycerol 3-phosphate + NAD; catalysed by Glycerol-3-phosphate dehydrogenase [NAD(+)], cytoplasmic (GPD1)
2. Isotetradecanoyl-CoA + Glycerol 3-phosphate => Coenzyme A + LysoPA(i-14:0/0:0); catalysed by Glycerol-3-phosphate acyltransferase
3. LysoPA(i-14:0/0:0) + Isododecanoyl-CoA => PA(i-14:0/i-12:0) + Coenzyme A; catalysed by 1-Acyl-sn-glycerol-3-phosphate acyltransferase epsilon
4. Cytidine triphosphate + PA(i-14:0/i-12:0) => Pyrophosphate + CDP-DG(i-14:0/i-12:0); catalysed by Phosphatidate cytidylyltransferase 2
5. CDP-DG(i-14:0/i-12:0) + Glycerol 3-phosphate => PGP(i-14:0/i-12:0) + Cytidine monophosphate; catalysed by CDP-diacylglycerol--glycerol-3-phosphate 3-phosphatidyltransferase, mitochondrial

Proteins
Glycerol-3-phosphate dehydrogenase [NAD(+)], cytoplasmic (GPD1, Q5EA88); Glycerol-3-phosphate dehydrogenase [NAD(+)], cytoplasmic (GPD1, Q2HJE6); Phosphatidate cytidylyltransferase 2 (CDS2, A0JNC1); CDP-diacylglycerol--glycerol-3-phosphate 3-phosphatidyltransferase, mitochondrial (PGS1, Q2KJ28); Glycerol-3-phosphate acyltransferase; 1-Acyl-sn-glycerol-3-phosphate acyltransferase epsilon; Phosphatidylglycerophosphatase and protein-tyrosine phosphatase 1; Cardiolipin synthase

Genes in the diagram
GPAM, AGPAT4, PTPMT1, CRLS1

Metabolites
CDP-DG(a-17:0/i-19:0); CDP-DG(i-14:0/i-12:0); Coenzyme A; Cytidine monophosphate; Cytidine triphosphate; Dihydroxyacetone phosphate; Glycerol 3-phosphate; Hydrogen Ion; Isododecanoyl-CoA; Isotetradecanoyl-CoA; LysoPA(i-14:0/0:0); NAD; NADH; PA(i-14:0/i-12:0); PG(16:0/16:0); PGP(i-14:0/i-12:0); Phosphate; Pyrophosphate; Water

References
PMID 16305752, PMID 16276094, PMID 19393038